One subsystem of AGORA2 Enterococcus faecium E1039, a genome-scale metabolic model of Enterococcus faecium E1039, version 2.01: 4 reactions and 8 genes.

- dTTP + D-Glucose 1-phosphate + H+ -> dTDP-glucose(2-) + Diphosphate in the cytosol. Glucose-1-Phosphate Thymidylyltransferase (EC 2.7.7.24), encoded by EFME1039_RS06470 or rfbA.
- dTDP-glucose(2-) -> dTDP-4-dehydro-6-deoxy-alpha-D-glucose(2-) + H2O in the cytosol. DTDPglucose 4, 6-Dehydratase (EC 4.2.1.46), encoded by EFME1039_RS06480 or WP_002318605.1.
- ADP + H+ + alpha-D-Ribose 5-phosphate <-> ADPribose + phosphate in the cytosol. ADP:D-ribose-5-phosphate adenylyltransferase, encoded by EFME1039_RS06555 or WP_002318618.1.
- ATP + alpha-D-Ribose 5-phosphate <-> ADP + H+ + D-Ribose 1,5-bisphosphate in the cytosol. ATP:D-ribose-5-phosphate 1-phosphotransferase, encoded by E6A31_RS10500 or EFME1039_RS06960.

Subsystem: Nucleotide sugar metabolism